Cardiolipin Biosynthesis CL(14:0/i-15:0/i-15:0/i-16:0) (SMP0203473)

Organism: Homo sapiens
Category: Metabolite Pathway / Metabolic

Summary:
Cardiolipin (CL) is an important component of the inner mitochondrial membrane where it constitutes about 20% of the total lipid composition. It is essential for the optimal function of numerous enzymes that are involved in mitochondrial energy metabolism (Wikipedia). Cardiolipin biosynthesis occurs mainly in the mitochondria, but there also exists an alternative synthesis route for CDP-diacylglycerol that takes place in the endoplasmic reticulum. This second route may supplement this pathway. All membrane-localized enzymes are coloured dark green in the image. First, dihydroxyacetone phosphate (or glycerone phosphate) from glycolysis is used by the cytosolic enzyme glycerol-3-phosphate dehydrogenase [NAD(+)] to synthesize sn-glycerol 3-phosphate. Second, the mitochondrial outer membrane enzyme glycerol-3-phosphate acyltransferase esterifies an acyl-group to the sn-1 position of sn-glycerol 3-phosphate to form 1-acyl-sn-glycerol 3-phosphate (lysophosphatidic acid or LPA). Third, the enzyme 1-acyl-sn-glycerol-3-phosphate acyltransferase converts LPA into phosphatidic acid (PA or 1,2-diacyl-sn-glycerol 3-phosphate) by esterifying an acyl-group to the sn-2 position of the glycerol backbone. PA is then transferred to the inner mitochondrial membrane to continue cardiolipin synthesis. Fourth, magnesium-dependent phosphatidate cytidylyltransferase catalyzes the conversion of PA into CDP-diacylglycerol. Fifth, CDP-diacylglycerol--glycerol-3-phosphate 3-phosphatidyltransferase synthesizes phosphatidylglycerophosphate (PGP). Sixth, phosphatidylglycerophosphatase and protein-tyrosine phosphatase dephosphorylates PGP to form phosphatidylglycerol (PG). Last, cardiolipin synthase catalyzes the synthesis of cardiolipin by transferring a phosphatidyl group from a second CDP-diacylglycerol to PG. It requires a divalent metal cation cofactor.

Proteins:
Glycerol-3-phosphate dehydrogenase [NAD(+)], cytoplasmic (GPD1, P21695); 1-Acyl-sn-glycerol-3-phosphate acyltransferase epsilon (AGPAT5, Q9NUQ2); Phosphatidate cytidylyltransferase 2 (CDS2, O95674); CDP-diacylglycerol--glycerol-3-phosphate 3-phosphatidyltransferase, mitochondrial (PGS1, Q32NB8); Phosphatidylglycerophosphatase and protein-tyrosine phosphatase 1 (PTPMT1, Q8WUK0); Cardiolipin synthase (CRLS1, Q9UJA2); Glycerol-3-phosphate acyltransferase

Genes in the diagram:
GPAM

Metabolites:
CDP-DG(i-15:0/i-16:0); Coenzyme A; Cytidine monophosphate; Cytidine triphosphate; Dihydroxyacetone phosphate; Glycerol 3-phosphate; Hydrogen Ion; Isopentadecanoyl-CoA; LysoPA(14:0/0:0); NAD; NADH; PA(14:0/i-15:0); PG(16:0/16:0); Phosphate; Pyrophosphate; Tetradecanoyl-CoA ; Water

Reactions among these elements:
1. Dihydroxyacetone phosphate + NADH => Glycerol 3-phosphate + NAD; enzyme: Glycerol-3-phosphate dehydrogenase [NAD(+)], cytoplasmic (GPD1)
2. Tetradecanoyl-CoA  + Glycerol 3-phosphate => Coenzyme A + LysoPA(14:0/0:0); enzyme: Glycerol-3-phosphate acyltransferase (GPAM), glycerol-3-phosphate acyltransferase

References:
PMID 16678169, PMID 21173190, PMID 22409430, PMID 16460752, PMID 24549054, PMID 7772607, PMID 14702039, PMID 17974005